Cholesterol metabolism in Staphylococcus aureus subsp aureus 21193
Subsystem of AGORA2 Staphylococcus aureus subsp aureus 21193, a genome-scale metabolic model of Staphylococcus aureus subsp aureus 21193, version 2.01. It holds 6 reactions and 5 genes.

1. Dimethylallyltranstransferase (DMATT), EC 2.5.1.1
   Dimethylallyl diphosphate + Isopentenyl diphosphate → Geranyl diphosphate + Diphosphate  (cytosol)
   Genes: SA21193_RS10815 and unknown genes
   Rhea 22411; KEGG R01658; MetaNetX MNXR97512

2. Geranyltranstransferase (GRTT), EC 2.5.1.10
   Geranyl diphosphate + Isopentenyl diphosphate → Farnesyl diphosphate + Diphosphate  (cytosol)
   Genes: unknown gene and SA21193_RS10815 and unknown genes
   Rhea 19364; KEGG R02003; MetaNetX MNXR99634

3. farnesyl-diphosphate:farnesyl-diphosphate farnesyltransferase (4,4-diapophytoene forming) (FRDPFT)
   2 Farnesyl diphosphate → Dehydrosqualene + 2 Diphosphate  (cytosol)
   Genes: SA21193_RS13600
   MetaNetX MNXR67183

4. Farnesyltranstransferase (FRTT), EC 2.5.1.29
   Farnesyl diphosphate + Isopentenyl diphosphate → 2-trans,6-trans,10-trans-geranylgeranyl diphosphate(3-) + Diphosphate  (cytosol)
   Genes: SA21193_RS10250 or SA21193_RS10260
   MetaNetX MNXR55435

5. Farnesyltranstransferase (Trans, Trans, Cis-Geranylgeranyl Diphosphate-Generating) (FT), EC 2.5.1.-
   Farnesyl diphosphate + Isopentenyl diphosphate → Diphosphate + trans,trans,cis-Geranylgeranyl diphosphate  (cytosol)
   Genes: SA21193_RS04700
   MetaNetX MNXR99666

6. (R)-Mevalonate:NADP+ Oxidoreductase (Coa Acylating) (r0488), EC 1.1.1.34
   CoA + (R)-mevalonate + 2 NADP+ ⇌ 2 H+ + Hydroxymethylglutaryl-CoA + 2 NADPH  (cytosol)
   MetaNetX MNXR2981

Genes: SA21193_RS10815, SA21193_RS13600, SA21193_RS10250, SA21193_RS10260, SA21193_RS04700